One subsystem of Gut microbiome atlas model msp_0060, a genome-scale metabolic model of Lachnospiraceae bacterium CIM:MAG 844 / Firmicutes bacterium CAG:95 (metagenomic species pangenome msp_0060): 16 reactions.
The model file names no subsystems; reactions are grouped by the subsystem or pathway that their identifiers have in BiGG, VMH, KEGG or MetaCyc, so a group may be only a fragment of its pathway.

1. 2-Oxoglutaramate amidohydrolase, EC 3.5.1.3
   H2O + 2-Oxoglutaramate → NH3 + 2-Oxoglutarate  (cytosol)

2. L-Glutamate:NADP+ oxidoreductase (transaminating), EC 1.4.1.13
   NADPH + 2-Oxoglutarate + L-Glutamine + H+ → NADP + 2 L-Glutamate  (cytosol)

3. L-Glutamate:ammonia ligase (ADP-forming), EC 6.3.1.2
   ATP + NH3 + L-Glutamate → ADP + Phosphate + L-Glutamine + H+  (cytosol)

4. L-Glutamine amidohydrolase, EC 3.5.1.2, 3.5.1.38, 6.3.5.5
   H2O + L-Glutamine → NH3 + L-Glutamate  (cytosol)

5. L-Alanine:2-oxoglutarate aminotransferase, EC 2.6.1.2
   2-Oxoglutarate + L-Alanine ⇌ Pyruvate + L-Glutamate  (cytosol)

6. L-Glutamate 1-carboxy-lyase, EC 4.1.1.15, 4.1.1.19
   L-Glutamate + H+ → CO2 + GABA  (cytosol)

7. 4-Aminobutanoate:2-oxoglutarate aminotransferase, EC 2.6.1.19
   2-Oxoglutarate + GABA ⇌ L-Glutamate + 4-Oxobutanoate  (cytosol)

8. L-Aspartate:2-oxoglutarate aminotransferase, EC 2.6.1.1
   2-Oxoglutarate + L-Aspartate ⇌ L-Glutamate + Oxaloacetate  (cytosol)

9. L-aspartate:L-glutamine amido-ligase (AMP-forming), EC 6.3.5.4
   H2O + ATP + L-Aspartate + L-Glutamine → PPi + AMP + L-Glutamate + L-Asparagine  (cytosol)

10. L-Asparagine amidohydrolase, EC 3.5.1.1, 3.5.1.38
   H2O + L-Asparagine → NH3 + L-Aspartate  (cytosol)

11. L-Aspartate ammonia-lyase, EC 3.5.1.38, 4.3.1.1
   L-Aspartate → NH3 + Fumarate  (cytosol)

12. L-Citrulline:L-aspartate ligase (AMP-forming), EC 6.3.4.5
   ATP + L-Aspartate + Citrulline ⇌ PPi + AMP + L-Argininosuccinate  (cytosol)

13. N-(L-Argininosuccinate) arginie-lyase, EC 4.3.2.1
   L-Argininosuccinate → L-Arginine + Fumarate  (cytosol)

14. L-Glutamine:D-fructose-6-phosphate aminotransferase (hexose, EC 2.6.1.16
   L-Glutamine + D-fructose-6-phosphate → L-Glutamate + D-Glucosamine phosphate  (cytosol)

15. L-Glutamate:NADP+ oxidoreductase (deaminating), EC 1.4.1.3, 1.4.1.4
   NADPH + NH3 + 2-Oxoglutarate + H+ → H2O + NADP + L-Glutamate  (cytosol)

16. 2-Oxosuccinamate amidohydrolase, EC 3.5.1.3
   H2O + 2-Oxosuccinamate → NH3 + Oxaloacetate  (cytosol)

Subsystem: Alanine, aspartate and glutamate metabolism